One subsystem of faecalibacterium_taiwanense (brovolia/bacmodel), a genome-scale metabolic model of Faecalibacterium taiwanense: 13 reactions and 4 genes.

1. 4-fumarylacetoacetate fumarylhydrolase, EC 3.7.1.2
   H2O + Fumarylacetoacetate => H+ + Fumarate + Acetoacetate  (cytosol)
   Genes: scaffold4_size319973_17

2. methionine aminotransferase, EC 2.6.1.1, 2.6.1.57, 2.6.1.5, 2.6.1.27
   L-Tyrosine + 4-methylthio 2-oxobutyrate <=> L-Methionine + p-hydroxyphenylpyruvate  (cytosol)
   Genes: scaffold1_size448814_217 or scaffold3_size318724_99 or scaffold4_size319973_3

3. 2-keto-4-methylthiobutyrate transamination, EC 2.6.1.1, 2.6.1.57, 2.6.1.27
   L-Glutamate + 4-methylthio 2-oxobutyrate <=> 2-Oxoglutarate + L-Methionine  (cytosol)
   Genes: scaffold1_size448814_217 or scaffold3_size318724_99 or scaffold4_size319973_3
   KEGG R07396; MetaNetX MNXR95923

4. L-Aspartate:2-oxoglutarate aminotransferase, EC 2.6.1.1, 2.6.1.57, 2.6.1.27
   2-Oxoglutarate + L-Aspartate <=> L-Glutamate + Oxaloacetate  (cytosol)
   Genes: scaffold1_size448814_217 or scaffold3_size318724_99 or scaffold4_size319973_3
   KEGG R00355; MetaNetX MNXR96079

5. L-Tryptophan:2-oxoglutarate aminotransferase, EC 2.6.1.1, 2.6.1.57, 2.6.1.27
   2-Oxoglutarate + L-Tryptophan <=> L-Glutamate + Indolepyruvate  (cytosol)
   Genes: scaffold1_size448814_217 or scaffold3_size318724_99 or scaffold4_size319973_3
   KEGG R00684; MetaNetX MNXR104947

6. L-Phenylalanine:2-oxoglutarate aminotransferase, EC 2.6.1.1, 2.6.1.57, 2.6.1.27
   2-Oxoglutarate + L-Phenylalanine <=> L-Glutamate + Phenylpyruvate  (cytosol)
   Genes: scaffold1_size448814_217 or scaffold3_size318724_99 or scaffold4_size319973_3
   MetaNetX MNXR102631

7. L-Tyrosine:2-oxoglutarate aminotransferase, EC 2.6.1.1, 2.6.1.57, 2.6.1.27
   2-Oxoglutarate + L-Tyrosine <=> L-Glutamate + p-hydroxyphenylpyruvate  (cytosol)
   Genes: scaffold1_size448814_217 or scaffold3_size318724_99 or scaffold4_size319973_3
   KEGG R00734; MetaNetX MNXR105000

8. L-Cysteine:2-oxoglutarate aminotransferase, EC 2.6.1.1, 2.6.1.57, 2.6.1.27
   2-Oxoglutarate + L-Cysteine <=> L-Glutamate + Mercaptopyruvate  (cytosol)
   Genes: scaffold1_size448814_217 or scaffold3_size318724_99 or scaffold4_size319973_3
   KEGG R00895, R00896; MetaNetX MNXR96990

9. L-Cysteate:2-oxoglutarate aminotransferase, EC 2.6.1.1, 2.6.1.57, 2.6.1.27
   2-Oxoglutarate + L-Cysteate <=> L-Glutamate + 3-Sulfopyruvate  (cytosol)
   Genes: scaffold1_size448814_217 or scaffold3_size318724_99 or scaffold4_size319973_3
   KEGG R02433; MetaNetX MNXR95161

10. 3-Sulfino-L-alanine:2-oxoglutarate aminotransferase, EC 2.6.1.1, 2.6.1.57, 2.6.1.27
   2-Oxoglutarate + 3-Sulfinoalanine <=> L-Glutamate + 3-Sulfinopyruvate  (cytosol)
   Genes: scaffold1_size448814_217 or scaffold3_size318724_99 or scaffold4_size319973_3
   KEGG R02619; MetaNetX MNXR107620

11. 5-Hydroxy-L-tryptophan:2-oxoglutarate aminotransferase, EC 2.6.1.1, 2.6.1.57, 2.6.1.27
   2-Oxoglutarate + 5-Hydroxy-L-tryptophan <=> L-Glutamate + 5-Hydroxyindolepyruvate  (cytosol)
   Genes: scaffold1_size448814_217 or scaffold3_size318724_99 or scaffold4_size319973_3
   MetaNetX MNXR107675

12. L-erythro-4-Hydroxyglutamate:2-oxoglutarate aminotransferase, EC 2.6.1.1, 2.6.1.57, 2.6.1.27
   2-Oxoglutarate + (2S,4R)-2-amino-4-hydroxypentanedioate <=> L-Glutamate + (2R)-2-hydroxy-4-oxopentanedioate  (cytosol)
   Genes: scaffold1_size448814_217 or scaffold3_size318724_99 or scaffold4_size319973_3

13. L-arogenate:2-oxoglutarate aminotransferase, EC 2.6.1.1, 2.6.1.57, 2.6.1.27
   Oxaloacetate + Pretyrosine <=> L-Aspartate + Prephenate  (cytosol)
   Genes: scaffold1_size448814_217 or scaffold3_size318724_99 or scaffold4_size319973_3
   KEGG R01731; MetaNetX MNXR107146

Subsystem: L-tyrosine degradation I